Terpenoid backbone biosynthesis in Coxiella endosymbiont of Amblyomma americanum
Subsystem of KBase model GCF_000815025.1, a genome-scale metabolic model of Coxiella endosymbiont of Amblyomma americanum. It holds 9 reactions and 5 genes.
The model file names no subsystems; reactions are grouped by the subsystem or pathway that their identifiers have in BiGG, VMH, KEGG or MetaCyc, so a group may be only a fragment of its pathway.

- 2 NADPH + 2 H+ + HMG-CoA → 2 NADP + CoA + Mevalonic acid in the cytosol. (R)-Mevalonate:NADP+ oxidoreductase (CoA acylating) (EC 1.1.1.34), no gene assigned.
- ATP + Mevalonic acid ⇌ ADP + H+ + 5-phosphomevalonate in the cytosol. ATP:(R)-mevalonate 5-phosphotransferase (EC 2.7.1.36), encoded by Z664_RS00880 and Z664_RS00875.
- ATP + H+ + 5-phosphomevalonate → ADP + 5-diphosphomevalonate in the cytosol. ATP:(R)-5-phosphomevalonate phosphotransferase (EC 2.7.4.2), no gene assigned.
- ATP + 5-diphosphomevalonate → ADP + Phosphate + CO2 + Isopentenyldiphosphate in the cytosol. ATP:(R)-5-diphosphomevalonate carboxy-lyase (adding ATP; isopentenyl-diphosphate-forming) (EC 4.1.1.33), no gene assigned.
- Isopentenyldiphosphate ⇌ DMAPP in the cytosol. Isopentenyl-diphosphate delta3-delta2-isomerase (EC 5.3.3.2), encoded by Z664_RS00870.
- Isopentenyldiphosphate + DMAPP → PPi + H+ + Geranyldiphosphate in the cytosol. Dimethylallyl-diphosphate:isopentenyl-diphosphate (EC 2.5.1.1), encoded by Z664_RS02105.
- Isopentenyldiphosphate + Geranyldiphosphate → PPi + H+ + Farnesyldiphosphate in the cytosol. Geranyl-diphosphate:isopentenyl-diphosphate geranyltrans-transferase (EC 2.5.1.10), encoded by Z664_RS02105.
- 8 Isopentenyldiphosphate + Farnesyldiphosphate ⇌ 8 PPi + 8 H+ + Bactoprenyl diphosphate in the cytosol. Undecaprenyl diphosphate synthase (EC 2.5.1.31), encoded by Z664_RS00860.
- 3 Isopentenyldiphosphate + Farnesyldiphosphate → 3 PPi + 3 H+ + all-trans-Hexaprenyl diphosphate in the cytosol. (2E,6E)-farnesyl-diphosphate:isopentenyl-diphosphate farnesyltranstransferase (adding 3 isopentenyl units) (EC 2.5.1.83), no gene assigned.

Genes: Z664_RS00870, Z664_RS00880, Z664_RS00875, Z664_RS02105, Z664_RS00860